Pathway: Benzoate degradation - Staphylococcus aureus subsp. aureus 11819-97 (CA-MRSA)
KEGG pathway suz00362
Organism: Staphylococcus aureus subsp. aureus 11819-97 (CA-MRSA) (Prokaryotes > Bacteria > Bacilli > Staphylococcus)
Genes are placed on KEGG's reference pathway by orthology. The organism may not use every step.
Class: Metabolism > Xenobiotics biodegradation and metabolism

[Reactions]
  Catechol => 2-Hydroxymuconate semialdehyde. Catechol + Oxygen <=> 2-Hydroxymuconate semialdehyde (R00816, EC 1.13.11.2). Catalysed by catechol 2,3-dioxygenase: MS7_1151, MS7_2528.
  2-Hydroxymuconate <=> gamma-Oxalocrotonate (R03966, EC 5.3.2.6). Catalysed by 4-oxalocrotonate tautomerase: ywhB (MS7_1320).
  3-Oxoadipyl-CoA => Succinyl-CoA + Acetyl-CoA. Succinyl-CoA + Acetyl-CoA <=> CoA + 3-Oxoadipyl-CoA (R00829, EC 2.3.1.16). Catalysed by acetyl-CoA acyltransferase: MS7_0217.
  3-Hydroxypimeloyl-CoA => 3-Oxopimeloyl-CoA. 3-Hydroxypimeloyl-CoA + NAD+ <=> 3-Oxopimeloyl-CoA + NADH + H+ (R05305, EC 1.1.1.35). Catalysed by 3-hydroxyacyl-CoA dehydrogenase: MS7_0218.
  3-Oxopimeloyl-CoA => Glutaryl-CoA. 3-Oxopimeloyl-CoA + CoA <=> Glutaryl-CoA + Acetyl-CoA (R05586, EC 2.3.1.16). Catalysed by acetyl-CoA acyltransferase: MS7_0217.
  Glutaryl-CoA => Crotonoyl-CoA. Glutaryl-CoA + Electron-transferring flavoprotein <=> Crotonoyl-CoA + Reduced electron-transferring flavoprotein + CO2 (R02488, EC 1.3.8.6). Catalysed by glutaryl-CoA dehydrogenase: MS7_0219.
  Acetoacetyl-CoA => Acetyl-CoA. 2 Acetyl-CoA <=> CoA + Acetoacetyl-CoA (R00238, EC 2.3.1.16, 2.3.1.9). Catalysed by acetyl-CoA C-acetyltransferase: thlA (MS7_0344), MS7_0565; acetyl-CoA acyltransferase: MS7_0217.
  3-Sulfocatechol => 2-Hydroxymuconate. 3-Sulfocatechol + Oxygen + H2O <=> 2-Hydroxymuconate + Sulfite (R07795, EC 1.13.11.2). Catalysed by catechol 2,3-dioxygenase: MS7_1151, MS7_2528.
